AGORA2 Enterococcus faecalis T2: Transport, extracellular (part 1 of 2)
Organism: Enterococcus faecalis T2
176 reactions and 206 genes.

1. 1,5-Diaminopentane (cadaverine) export
   1,5-Diaminopentane [cytosol] -> 1,5-Diaminopentane [extracellular space]

2. 2-Oxobutanoate transport via proton symport, reversible
   2-Oxobutanoate [extracellular space] + H+ [extracellular space] <-> 2-Oxobutanoate [cytosol] + H+ [cytosol]

3. 4-aminobenzoic acid transport via proton symport
   4-Aminobenzoate [extracellular space] + H+ [extracellular space] -> 4-Aminobenzoate [cytosol] + H+ [cytosol]

4. 5-Fluorouracil transport via Faciliated Diffusion
   5-Fluorouracil [extracellular space] <-> 5-Fluorouracil [cytosol]

5. Acetaldehyde Reversible Transport
   Acetaldehyde [extracellular space] <-> Acetaldehyde [cytosol]

6. N-acetylglucosamine transport via proton symport irreversible
   N-acetyl-D-glucosamine [extracellular space] + H+ [extracellular space] -> N-acetyl-D-glucosamine [cytosol] + H+ [cytosol]

7. N-Acetyl-D-glucosamine transport via PEP:Pyr PTS, EC 2.7.1.69
   N-acetyl-D-glucosamine [extracellular space] + Phosphoenolpyruvate [cytosol] -> N-acetyl-D-glucosamine 6-phosphate(2-) [cytosol] + Pyruvate [cytosol]
   Genes: (EFBG_RS20875 or EFBG_RS09575 or EFBG_RS09580) and (EFBG_RS09580 or EFBG_RS09575 or EFBG_RS20875) and unknown gene and EFBG_RS10415

8. Transport of Pyruvate Reversible via Proton Symport
   H+ [extracellular space] + Pyruvate [extracellular space] <-> H+ [cytosol] + Pyruvate [cytosol]

9. R acetoin diffusion
   (R)-Acetoin [extracellular space] <-> (R)-Acetoin [cytosol]

10. acetate transporter
   Acetate [extracellular space] <-> Acetate [cytosol]

11. adenine transport in via proton symport
   Adenine [extracellular space] + H+ [extracellular space] -> Adenine [cytosol] + H+ [cytosol]

12. Adenosine Transport Cnt3
   Adenosine [extracellular space] + H+ [extracellular space] <-> Adenosine [cytosol] + H+ [cytosol]

13. Adenosylcobalamin transport via ABC system
   Adenosylcobalamin [extracellular space] + ATP [cytosol] + H2O [cytosol] -> Adenosylcobalamin [cytosol] + ADP [cytosol] + H+ [cytosol] + phosphate [cytosol]
   Genes: 565637.4.1999_55.peg or 565637.4.2000_56.peg

14. L-alanyl-L-aspartate transport via ABC system
   L-alanyl-L-aspartate [extracellular space] + ATP [cytosol] + H2O [cytosol] -> ADP [cytosol] + L-alanyl-L-aspartate [cytosol] + H+ [cytosol] + phosphate [cytosol]
   Genes: (EFBG_RS12825 or EFBG_RS11350) or (EFBG_RS12835 or EFBG_RS11340) or (EFBG_RS11345 or EFBG_RS12820) or (EFBG_RS22825 or EFBG_RS14270 or EFBG_RS15740 or EFBG_RS22690 or EFBG_RS19535 or EFBG_RS10870 or EFBG_RS12910 or EFBG_RS12840 or EFBG_RS23720 or EFBG_RS20885 or EFBG_RS13055 or EFBG_RS11325)

15. L-alanyl-L-glutamine transport via ABC system
   L-alanyl-L-glutamine [extracellular space] + ATP [cytosol] + H2O [cytosol] -> ADP [cytosol] + L-alanyl-L-glutamine [cytosol] + H+ [cytosol] + phosphate [cytosol]
   Genes: (EFBG_RS11350 or EFBG_RS12825) or (EFBG_RS11340 or EFBG_RS12835) or (EFBG_RS12820 or EFBG_RS11345) or (EFBG_RS12840 or EFBG_RS12910 or EFBG_RS23720 or EFBG_RS13055 or EFBG_RS20885 or EFBG_RS11325 or EFBG_RS14270 or EFBG_RS22825 or EFBG_RS15740 or EFBG_RS22690 or EFBG_RS19535 or EFBG_RS10870)

16. L-alanyl-L-glutamate transport via ABC system
   L-alanyl-L-glutamate [extracellular space] + ATP [cytosol] + H2O [cytosol] -> ADP [cytosol] + L-alanyl-L-glutamate [cytosol] + H+ [cytosol] + phosphate [cytosol]
   Genes: (EFBG_RS12825 or EFBG_RS11350) or (EFBG_RS11340 or EFBG_RS12835) or (EFBG_RS12820 or EFBG_RS11345) or (EFBG_RS22690 or EFBG_RS10870 or EFBG_RS19535 or EFBG_RS15740 or EFBG_RS14270 or EFBG_RS22825 or EFBG_RS13055 or EFBG_RS20885 or EFBG_RS11325 or EFBG_RS12840 or EFBG_RS12910 or EFBG_RS23720)

17. L-alanylglycine transport via ABC system
   L-alanylglycine [extracellular space] + ATP [cytosol] + H2O [cytosol] -> ADP [cytosol] + L-alanylglycine [cytosol] + H+ [cytosol] + phosphate [cytosol]
   Genes: (EFBG_RS11350 or EFBG_RS12825) or (EFBG_RS12835 or EFBG_RS11340) or (EFBG_RS11345 or EFBG_RS12820) or (EFBG_RS23720 or EFBG_RS12910 or EFBG_RS12840 or EFBG_RS11325 or EFBG_RS13055 or EFBG_RS20885 or EFBG_RS22825 or EFBG_RS14270 or EFBG_RS15740 or EFBG_RS10870 or EFBG_RS19535 or EFBG_RS22690)

18. L-alanyl-L-histidine transport via ABC system
   L-alanyl-L-histidine [extracellular space] + ATP [cytosol] + H2O [cytosol] -> ADP [cytosol] + L-alanyl-L-histidine [cytosol] + H+ [cytosol] + phosphate [cytosol]
   Genes: (EFBG_RS12825 or EFBG_RS11350) or (EFBG_RS11340 or EFBG_RS12835) or (EFBG_RS11345 or EFBG_RS12820) or (EFBG_RS19535 or EFBG_RS10870 or EFBG_RS22690 or EFBG_RS22825 or EFBG_RS14270 or EFBG_RS15740 or EFBG_RS11325 or EFBG_RS13055 or EFBG_RS20885 or EFBG_RS23720 or EFBG_RS12840 or EFBG_RS12910)

19. L-alanyl-L-leucine transport via ABC system
   L-alanyl-L-leucine [extracellular space] + ATP [cytosol] + H2O [cytosol] -> ADP [cytosol] + L-alanyl-L-leucine [cytosol] + H+ [cytosol] + phosphate [cytosol]
   Genes: (EFBG_RS11350 or EFBG_RS12825) or (EFBG_RS12835 or EFBG_RS11340) or (EFBG_RS11345 or EFBG_RS12820) or (EFBG_RS11325 or EFBG_RS20885 or EFBG_RS13055 or EFBG_RS23720 or EFBG_RS12910 or EFBG_RS12840 or EFBG_RS10870 or EFBG_RS19535 or EFBG_RS22690 or EFBG_RS14270 or EFBG_RS15740 or EFBG_RS22825)

20. Transport of Alanine via Pat4
   L-alanine [extracellular space] <-> L-alanine [cytosol]
   Genes: 565637.4.2493.peg

21. L-alanyl-L-threonine transport via ABC system
   L-alanyl-L-threonine [extracellular space] + ATP [cytosol] + H2O [cytosol] -> ADP [cytosol] + L-alanyl-L-threonine [cytosol] + H+ [cytosol] + phosphate [cytosol]
   Genes: (EFBG_RS12825 or EFBG_RS11350) or (EFBG_RS11340 or EFBG_RS12835) or (EFBG_RS11345 or EFBG_RS12820) or (EFBG_RS11325 or EFBG_RS20885 or EFBG_RS13055 or EFBG_RS23720 or EFBG_RS12840 or EFBG_RS12910 or EFBG_RS10870 or EFBG_RS19535 or EFBG_RS22690 or EFBG_RS14270 or EFBG_RS15740 or EFBG_RS22825)

22. Allatoin transport in via proton symport
   Allantoin [extracellular space] + H+ [extracellular space] <-> Allantoin [cytosol] + H+ [cytosol]
   Genes: EFBG_RS12115 or (EFBG_RS13270 or WP_002375657.1)

23. arbutin transport via PEP:Pyr PTS
   Arbutin [extracellular space] + Phosphoenolpyruvate [cytosol] -> Arbutin 6-phosphate [cytosol] + Pyruvate [cytosol]
   Genes: unknown gene and (EFBG_RS10225 or EFBG_RS08460 or EFBG_RS20425 or EFBG_RS16615) and EFBG_RS10415 and (EFBG_RS08460 or EFBG_RS10225 or EFBG_RS16615 or EFBG_RS20425) and (EFBG_RS20425 or EFBG_RS16615 or EFBG_RS10225 or EFBG_RS08460)

24. L-arabinose transport via ABC system, EC 3.6.3.17
   L-arabinose [extracellular space] + ATP [cytosol] + H2O [cytosol] -> ADP [cytosol] + L-arabinose [cytosol] + H+ [cytosol] + phosphate [cytosol]
   Genes: (EFBG_RS17950 and EFBG_RS17960 and EFBG_RS17955) or EFBG_RS11470

25. L-arginine transport via ABC system, EC 3.6.3.21
   L-arginine [extracellular space] + ATP [cytosol] + H2O [cytosol] -> ADP [cytosol] + L-arginine [cytosol] + H+ [cytosol] + phosphate [cytosol]
   Genes: 565637.4.491_30.peg

26. Y+Lat2 Utilized Transport
   L-arginine [extracellular space] + Ornithine [cytosol] <-> L-arginine [cytosol] + Ornithine [extracellular space]
   Genes: 565637.4.1357.peg

27. L arginine transport in via proton symport
   L-arginine [extracellular space] + H+ [extracellular space] -> L-arginine [cytosol] + H+ [cytosol]

28. arsenobetaine transport in via ABC system
   Arsenobetaine [extracellular space] + ATP [cytosol] + H2O [cytosol] -> ADP [cytosol] + Arsenobetaine [cytosol] + H+ [cytosol] + phosphate [cytosol]
   Genes: EFBG_RS16405 and EFBG_RS16405 and EFBG_RS16410

29. L-asparagine reversible transport via proton symport
   L-asparagine [extracellular space] + H+ [extracellular space] <-> L-asparagine [cytosol] + H+ [cytosol]

30. L-aspartate reversible transport via proton symport
   L-aspartate [extracellular space] + H+ [extracellular space] <-> L-aspartate [cytosol] + H+ [cytosol]

31. Calcium transport via proton antiport, irreversible
   calcium(2+) [extracellular space] + H+ [cytosol] -> calcium(2+) [cytosol] + H+ [extracellular space]

32. Cob(1)alamin transport via ABC system, EC 3.6.3.33
   ATP [cytosol] + Cob(I)alamin [extracellular space] + H2O [cytosol] -> ADP [cytosol] + Cob(I)alamin [cytosol] + H+ [cytosol] + phosphate [cytosol]
   Genes: EFBG_RS20250 and EFBG_RS20245 and unknown gene and EFBG_RS20240

33. Cob(II)alamin transport via ABC system
   ATP [cytosol] + Cob(II)alamin [extracellular space] + H2O [cytosol] -> ADP [cytosol] + Cob(II)alamin [cytosol] + H+ [cytosol] + phosphate [cytosol]
   Genes: EFBG_RS20250 and EFBG_RS20245 and EFBG_RS20240

34. cadmium transport out via ABC system, EC 3.6.3.3, 3.6.3.46
   ATP [cytosol] + Cadmium [cytosol] + H2O [cytosol] -> ADP [cytosol] + Cadmium [extracellular space] + H+ [cytosol] + phosphate [cytosol]
   Genes: EFBG_RS11170 or EFBG_RS16495 or EFBG_RS21090 or EFBG_RS10640

35. cellobiose transport via PEPPyr PTS
   cellobiose [extracellular space] + Phosphoenolpyruvate [cytosol] -> 6-Phospho-beta-D-glucosyl-(1,4)-D-glucose [cytosol] + Pyruvate [cytosol]
   Genes: ((EFBG_RS17795 or EFBG_RS10995 or EFBG_RS08565 or EFBG_RS11835 or EFBG_RS11865 or EFBG_RS19365 or EFBG_RS20790 or EFBG_RS22205) and (EFBG_RS12540 or EFBG_RS11860)) or (EFBG_RS22210 or EFBG_RS11855 or EFBG_RS19635 or EFBG_RS12530 or EFBG_RS11830)

36. L-cysteinylglycine transport via ABC system
   ATP [cytosol] + L-cysteinylglycine [extracellular space] + H2O [cytosol] -> ADP [cytosol] + L-cysteinylglycine [cytosol] + H+ [cytosol] + phosphate [cytosol]
   Genes: (EFBG_RS12825 or EFBG_RS11350) or (EFBG_RS12835 or EFBG_RS11340) or (EFBG_RS11345 or EFBG_RS12820) or (EFBG_RS20885 or EFBG_RS13055 or EFBG_RS11325 or EFBG_RS12910 or EFBG_RS12840 or EFBG_RS23720 or EFBG_RS22690 or EFBG_RS10870 or EFBG_RS19535 or EFBG_RS14270 or EFBG_RS22825 or EFBG_RS15740)

37. choline transport via ABC system
   ATP [cytosol] + Choline [extracellular space] + H2O [cytosol] -> ADP [cytosol] + Choline [cytosol] + H+ [cytosol] + phosphate [cytosol]
   Genes: EFBG_RS11125 and EFBG_RS11120 and EFBG_RS11135 and EFBG_RS11130

38. Choline ABC transport
   ATP [cytosol] + Choline sulfate [extracellular space] + H2O [cytosol] -> ADP [cytosol] + Choline sulfate [cytosol] + H+ [cytosol] + phosphate [cytosol]
   Genes: EFBG_RS11120 and EFBG_RS11125 and EFBG_RS11135 and EFBG_RS11130

39. citrate transport in via proton symport
   Citrate [extracellular space] + H+ [extracellular space] -> Citrate [cytosol] + H+ [cytosol]

40. CO2 Transporter via Diffusion
   CO2 [extracellular space] <-> CO2 [cytosol]

41. cobalt transport in/out via permease (no H+)
   Co2+ [cytosol] <-> Co2+ [extracellular space]
   Genes: EFBG_RS11705

42. L-carnitine transport via ABC system
   ATP [cytosol] + L-Carnitine [extracellular space] + H2O [cytosol] -> ADP [cytosol] + L-Carnitine [cytosol] + H+ [cytosol] + phosphate [cytosol]
   Genes: EFBG_RS11130 and EFBG_RS11135 and EFBG_RS11120 and EFBG_RS11125

43. cytosine transport in via proton symport
   cytosine [extracellular space] + H+ [extracellular space] -> cytosine [cytosol] + H+ [cytosol]
   Genes: (unknown gene and WP_002383146.1) or EFBG_RS12115

44. Crotono-betaine ABC transport
   ATP [cytosol] + crotonobetaine [extracellular space] + H2O [cytosol] -> ADP [cytosol] + crotonobetaine [cytosol] + H+ [cytosol] + phosphate [cytosol]
   Genes: EFBG_RS16405 and EFBG_RS16405 and EFBG_RS16410

45. L-cysteine reversible transport via proton symport
   L-cysteine [extracellular space] + H+ [extracellular space] <-> L-cysteine [cytosol] + H+ [cytosol]

46. Gemcitabine (2,2-difluorodeoxycytidine) Purine nucleoside ABC transporter
   ATP [cytosol] + Gemcitabine [extracellular space] + H2O [cytosol] -> ADP [cytosol] + Gemcitabine [cytosol] + H+ [cytosol] + phosphate [cytosol]
   Genes: 565637.4.1122_22.peg or 565637.4.1123_22.peg or 565637.4.1124_23.peg or 565637.4.1125_24.peg or 565637.4.1126_25.peg

47. 2,2-Difluorodeoxyuridine export
   2,2-Difluorodeoxyuridine [cytosol] -> 2,2-Difluorodeoxyuridine [extracellular space]
   Genes: 565637.4.1122_22.peg or 565637.4.1123_22.peg or 565637.4.1124_23.peg or 565637.4.1125_24.peg or 565637.4.1126_25.peg

48. L-Dopa/Dopamine antiport
   L-dopa [extracellular space] + Dopamine [cytosol] <-> L-dopa [cytosol] + Dopamine [extracellular space]
   Genes: 565637.4.146.peg

49. L-Dopa/Dopamine antiport via Na+ and proton
   L-dopa [extracellular space] + Dopamine [cytosol] + H+ [cytosol] + Sodium [extracellular space] <-> L-dopa [cytosol] + Dopamine [extracellular space] + H+ [extracellular space] + Sodium [cytosol]
   Genes: 565637.4.147.peg

50. Deoxyribose transport via ABC system
   ATP [cytosol] + 2-deoxy-D-ribose [extracellular space] + H2O [cytosol] -> ADP [cytosol] + 2-deoxy-D-ribose [cytosol] + H+ [cytosol] + phosphate [cytosol]
   Genes: unknown genes and EFBG_RS13450

51. Ethanolamine transport in via proton symport
   Ethanolamine [extracellular space] + H+ [extracellular space] -> Ethanolamine [cytosol] + H+ [cytosol]
   Genes: EFBG_RS20340

52. ethanol reversible transport via proton symport
   Ethanol [extracellular space] + H+ [extracellular space] <-> Ethanol [cytosol] + H+ [cytosol]

53. 5-fluorocytosine transport via Faciliated Diffusion
   5-Fluorocytosine [extracellular space] <-> 5-Fluorocytosine [cytosol]

54. iron (II) transport via ABC system
   ATP [cytosol] + Fe2+ [extracellular space] + H2O [cytosol] -> ADP [cytosol] + Fe2+ [cytosol] + H+ [cytosol] + phosphate [cytosol]
   Genes: WP_002355363.1 or EFBG_RS09180

55. iron (III) transport via ABC system, EC 3.6.3.30
   ATP [cytosol] + Fe3+ [extracellular space] + H2O [cytosol] -> ADP [cytosol] + Fe3+ [cytosol] + H+ [cytosol] + phosphate [cytosol]

56. Ferrichrome transport via ABC module
   ATP [cytosol] + Ferrichrome [extracellular space] + H2O [cytosol] -> ADP [cytosol] + Ferrichrome [cytosol] + H+ [cytosol] + phosphate [cytosol]
   Genes: (EFBG_RS12900 and (EFBG_RS12895 or EFBG_RS12890) and EFBG_RS12905) or (unknown gene and EFBG_RS14865 and unknown genes

57. Folate Transport by ABCa11
   ATP [cytosol] + Folate [cytosol] + H2O [cytosol] -> ADP [cytosol] + Folate [extracellular space] + H+ [cytosol] + phosphate [cytosol]
   Genes: 565637.4.536_25.peg

58. Folate secretion
   Folate [cytosol] -> Folate [extracellular space]

59. formate transport in via proton symport
   Formate [extracellular space] + H+ [extracellular space] <-> Formate [cytosol] + H+ [cytosol]
   Genes: EFBG_RS12955 or EFBG_RS21160

60. D-fructose transport via PEP:Pyr PTS
   D-Fructose [extracellular space] + Phosphoenolpyruvate [cytosol] -> D-Fructose 1-phosphate [cytosol] + Pyruvate [cytosol]
   Genes: (EFBG_RS10445 or EFBG_RS20860 or EFBG_RS20850) and (EFBG_RS20860 or EFBG_RS20850 or EFBG_RS10445) and EFBG_RS10415 and (EFBG_RS20850 or EFBG_RS20860 or EFBG_RS10445 or EFBG_RS20855) and unknown gene

61. Transport of D-Fructose via Uniport
   D-Fructose [extracellular space] <-> D-Fructose [cytosol]

62. Galactitol transport via PEP:Pyr PTS
   galactitol [extracellular space] + Phosphoenolpyruvate [cytosol] -> Galactitol 1-phosphate [cytosol] + Pyruvate [cytosol]
   Genes: unknown genes and EFBG_RS10415 and unknown gene

63. D-galactose transport via ABC system, EC 3.6.3.17
   ATP [cytosol] + D-Galactose [extracellular space] + H2O [cytosol] -> ADP [cytosol] + D-Galactose [cytosol] + H+ [cytosol] + phosphate [cytosol]

64. Galactose Transport (Uniport)
   D-Galactose [extracellular space] <-> D-Galactose [cytosol]

65. D-glucosamine transport via PEP:Pyr PTS
   D-Glucosamine [extracellular space] + Phosphoenolpyruvate [cytosol] -> D-Glucosamine 6-phosphate [cytosol] + Pyruvate [cytosol]
   Genes: EFBG_RS10415 and unknown gene

66. gbbtn[c] ABC transport
   ATP [cytosol] + gamma-butyrobetaine [extracellular space] + H2O [cytosol] -> ADP [cytosol] + gamma-butyrobetaine [cytosol] + H+ [cytosol] + phosphate [cytosol]
   Genes: EFBG_RS16405 and EFBG_RS16410 and EFBG_RS16405

67. D-gluconate transport via proton symport, reversible
   D-gluconate [extracellular space] + H+ [extracellular space] <-> D-gluconate [cytosol] + H+ [cytosol]

68. D-glucose transport via ABC system, EC 3.6.3.17
   ATP [cytosol] + D-glucose [extracellular space] + H2O [cytosol] -> ADP [cytosol] + D-glucose [cytosol] + H+ [cytosol] + phosphate [cytosol]
   Genes: (EFBG_RS17960 and EFBG_RS17950 and EFBG_RS17955) or EFBG_RS11470

69. D-glucose transport via PEP:Pyr PTS
   D-glucose [extracellular space] + Phosphoenolpyruvate [cytosol] -> D-Glucose 6-phosphate [cytosol] + Pyruvate [cytosol]
   Genes: (unknown gene and EFBG_RS17205 and unknown genes and EFBG_RS17205 and unknown gene and EFBG_RS10415 and unknown gene) or ((EFBG_RS14120 or EFBG_RS11565) and (EFBG_RS11565 or EFBG_RS14120))

70. L-glutamine transport via ABC system, EC 3.6.3.21
   ATP [cytosol] + L-glutamine [extracellular space] + H2O [cytosol] -> ADP [cytosol] + L-glutamine [cytosol] + H+ [cytosol] + phosphate [cytosol]
   Genes: 565637.4.1968_24.peg

71. L-glutamate transport via proton symport, reversible
   L-glutamate [extracellular space] + H+ [extracellular space] <-> L-glutamate [cytosol] + H+ [cytosol]
   Genes: EFBG_RS08755

72. Glycyl-L-asparagine transport via ABC system
   ATP [cytosol] + Glycyl-L-asparagine [extracellular space] + H2O [cytosol] -> ADP [cytosol] + Glycyl-L-asparagine [cytosol] + H+ [cytosol] + phosphate [cytosol]
   Genes: (EFBG_RS12825 or EFBG_RS11350) or (EFBG_RS11340 or EFBG_RS12835) or (EFBG_RS12820 or EFBG_RS11345) or (EFBG_RS23720 or EFBG_RS12840 or EFBG_RS12910 or EFBG_RS11325 or EFBG_RS20885 or EFBG_RS13055 or EFBG_RS15740 or EFBG_RS14270 or EFBG_RS22825 or EFBG_RS10870 or EFBG_RS19535 or EFBG_RS22690)

73. Glycyl-L-aspartate transport via ABC system
   ATP [cytosol] + Glycyl-L-aspartate [extracellular space] + H2O [cytosol] -> ADP [cytosol] + Glycyl-L-aspartate [cytosol] + H+ [cytosol] + phosphate [cytosol]
   Genes: (EFBG_RS12825 or EFBG_RS11350) or (EFBG_RS11340 or EFBG_RS12835) or (EFBG_RS11345 or EFBG_RS12820) or (EFBG_RS10870 or EFBG_RS19535 or EFBG_RS22690 or EFBG_RS22825 or EFBG_RS14270 or EFBG_RS15740 or EFBG_RS11325 or EFBG_RS20885 or EFBG_RS13055 or EFBG_RS23720 or EFBG_RS12840 or EFBG_RS12910)

74. Glycine betaine transport via ABC system
   ATP [cytosol] + glycine betaine [extracellular space] + H2O [cytosol] -> ADP [cytosol] + glycine betaine [cytosol] + H+ [cytosol] + phosphate [cytosol]
   Genes: (EFBG_RS16405 and EFBG_RS16405 and EFBG_RS16410) or EFBG_RS10235 or EFBG_RS10240 or EFBG_RS16410

75. Gly-Cys ABC transporter
   ATP [cytosol] + Gly-Cys [extracellular space] + H2O [cytosol] -> ADP [cytosol] + Gly-Cys [cytosol] + H+ [cytosol] + phosphate [cytosol]
   Genes: (EFBG_RS11350 or EFBG_RS12825) or (EFBG_RS12835 or EFBG_RS11340) or (EFBG_RS11345 or EFBG_RS12820) or (EFBG_RS23720 or EFBG_RS12840 or EFBG_RS12910 or EFBG_RS11325 or EFBG_RS13055 or EFBG_RS20885 or EFBG_RS15740 or EFBG_RS14270 or EFBG_RS22825 or EFBG_RS19535 or EFBG_RS10870 or EFBG_RS22690)

76. Glycerol Transport via Channel
   Glycerol [cytosol] <-> Glycerol [extracellular space]
   Genes: EFBG_RS19060

77. Glycyl-L-glutamine transport via ABC system
   ATP [cytosol] + Glycyl-L-glutamine [extracellular space] + H2O [cytosol] -> ADP [cytosol] + Glycyl-L-glutamine [cytosol] + H+ [cytosol] + phosphate [cytosol]
   Genes: (EFBG_RS12825 or EFBG_RS11350) or (EFBG_RS11340 or EFBG_RS12835) or (EFBG_RS12820 or EFBG_RS11345) or (EFBG_RS19535 or EFBG_RS10870 or EFBG_RS22690 or EFBG_RS14270 or EFBG_RS15740 or EFBG_RS22825 or EFBG_RS11325 or EFBG_RS13055 or EFBG_RS20885 or EFBG_RS23720 or EFBG_RS12910 or EFBG_RS12840)

78. Glycyl-L-glutamate transport via ABC system
   ATP [cytosol] + Glycyl-L-glutamate [extracellular space] + H2O [cytosol] -> ADP [cytosol] + Glycyl-L-glutamate [cytosol] + H+ [cytosol] + phosphate [cytosol]
   Genes: (EFBG_RS11350 or EFBG_RS12825) or (EFBG_RS11340 or EFBG_RS12835) or (EFBG_RS12820 or EFBG_RS11345) or (EFBG_RS14270 or EFBG_RS22825 or EFBG_RS15740 or EFBG_RS22690 or EFBG_RS10870 or EFBG_RS19535 or EFBG_RS12840 or EFBG_RS12910 or EFBG_RS23720 or EFBG_RS13055 or EFBG_RS20885 or EFBG_RS11325)

79. Transport of Glycylleucine by the Apical Pept1 Amino Acid Transporters
   Glycylleucine [extracellular space] + H+ [extracellular space] -> Glycylleucine [cytosol] + H+ [cytosol]
   Genes: (EFBG_RS12825 or EFBG_RS11350) or (EFBG_RS12835 or EFBG_RS11340) or (EFBG_RS12820 or EFBG_RS11345) or (EFBG_RS19535 or EFBG_RS10870 or EFBG_RS22690 or EFBG_RS22825 or EFBG_RS14270 or EFBG_RS15740 or EFBG_RS11325 or EFBG_RS20885 or EFBG_RS13055 or EFBG_RS23720 or EFBG_RS12910 or EFBG_RS12840)

80. Glycyl-L-methionine transport via ABC system
   ATP [cytosol] + Glycyl-L-methionine [extracellular space] + H2O [cytosol] -> ADP [cytosol] + Glycyl-L-methionine [cytosol] + H+ [cytosol] + phosphate [cytosol]
   Genes: (EFBG_RS11350 or EFBG_RS12825) or (EFBG_RS11340 or EFBG_RS12835) or (EFBG_RS12820 or EFBG_RS11345) or (EFBG_RS22825 or EFBG_RS14270 or EFBG_RS15740 or EFBG_RS22690 or EFBG_RS19535 or EFBG_RS10870 or EFBG_RS12840 or EFBG_RS12910 or EFBG_RS23720 or EFBG_RS13055 or EFBG_RS20885 or EFBG_RS11325)

81. Glycyl-L-phenylalanine transport via ABC system
   ATP [cytosol] + Glycylphenylalanine [extracellular space] + H2O [cytosol] -> ADP [cytosol] + Glycylphenylalanine [cytosol] + H+ [cytosol] + phosphate [cytosol]
   Genes: (EFBG_RS11350 or EFBG_RS12825) or (EFBG_RS12835 or EFBG_RS11340) or (EFBG_RS12820 or EFBG_RS11345) or (EFBG_RS15740 or EFBG_RS14270 or EFBG_RS22825 or EFBG_RS22690 or EFBG_RS10870 or EFBG_RS19535 or EFBG_RS12840 or EFBG_RS12910 or EFBG_RS23720 or EFBG_RS20885 or EFBG_RS13055 or EFBG_RS11325)